Lactobacillus antri DSM 16041 (Tjmoutinho/Lactobacillus): Amino sugar and nucleotide sugar metabolism
Organism: Limosilactobacillus antri DSM 16041
16 reactions and 16 genes.
The model file names no subsystems; reactions are grouped by the subsystem or pathway that their identifiers have in BiGG, VMH, KEGG or MetaCyc, so a group may be only a fragment of its pathway.

1. N-Acetylneuraminate pyruvate-lyase (N-acetyl-D-mannosamine-forming), EC 2.7.1.59, 4.1.3.3, 4.2.1.66
   Neu5Ac ⇌ Pyruvate + N-Acetyl-D-mannosamine  (cytosol)
   Genes: 525309_._3_._peg_._1896 or 525309_._3_._peg_._1896

2. ATP:N-acyl-D-mannosamine 6-phosphotransferase, EC 2.7.1.60
   ATP + N-Acetyl-D-mannosamine ⇌ ADP + H+ + N-Acetylmannosamine 6-phosphate  (cytosol)
   Genes: 525309_._3_._peg_._1895

3. N-Acetyl-D-glucosamine 6-phosphate 2-epimerase, EC 5.1.3.9
   N-Acetyl-D-glucosamine 6-phosphate ⇌ N-Acetylmannosamine 6-phosphate  (cytosol)
   Genes: 525309_._3_._peg_._1894

4. CDP-3,6-dideoxy-D-glucose 2-epimerase, EC 5.1.3.10
   CDPparatose ⇌ CDPtyvelose  (cytosol)
   Genes: 525309_._3_._peg_._1512

5. N-Acetyl-D-glucosamine 1-phosphate 1,6-phosphomutase, EC 5.4.2.3
   N-Acetyl-D-glucosamine 6-phosphate ⇌ N-Acetyl-D-glucosamine1-phosphate  (cytosol)
   Genes: 525309_._3_._peg_._1135 or 525309_._3_._peg_._24

6. UTP:N-acetyl-alpha-D-glucosamine-1-phosphate uridylyltransferase, EC 2.7.7.23
   UTP + N-Acetyl-D-glucosamine1-phosphate ⇌ PPi + UDP-N-acetylglucosamine  (cytosol)
   Genes: 525309_._3_._peg_._1967 and 525309_._3_._peg_._1967

7. UDP-N-acetyl-D-glucosamine 2-epimerase, EC 3.2.1.183, 5.1.3.14
   H2O + UDP-N-acetylglucosamine → UDP + N-Acetyl-D-mannosamine  (cytosol)
   Genes: 525309_._3_._peg_._1512

8. UDP-N-acetyl-D-glucosamine 4-epimerase, EC 5.1.3.2, 5.1.3.7
   UDP-N-acetylglucosamine ⇌ UDP-N-acetyl-D-galactosamine  (cytosol)
   Genes: 525309_._3_._peg_._1035

9. UDP-N-acetyl-D-glucosamine 2-epimerase, EC 5.1.3.14
   UDP-N-acetylglucosamine ⇌ UDP-N-acetyl-D-mannosamine  (cytosol)
   Genes: 525309_._3_._peg_._1512

10. Phosphoenolpyruvate:UDP-N-acetyl-D-glucosamine 1-carboxyvinyl-transferase, EC 2.5.1.7
   UDP-N-acetylglucosamine + Phosphoenolpyruvate ⇌ Phosphate + UDP-N-acetylglucosamine enolpyruvate  (cytosol)
   Genes: 525309_._3_._peg_._1978 or 525309_._3_._peg_._354

11. UDP-N-acetylmuramate:NADP+ oxidoreductase, EC 1.1.1.158, 1.3.1.98
   NADP + UDP-MurNAc ⇌ NADPH + H+ + UDP-N-acetylglucosamine enolpyruvate  (cytosol)
   Genes: 525309_._3_._peg_._1103

12. N-Acetyl-D-glucosamine-6-phosphate amidohydrolase, EC 3.5.1.25
   H2O + N-Acetyl-D-glucosamine 6-phosphate ⇌ Acetate + D-Glucosamine phosphate  (cytosol)
   Genes: 525309_._3_._peg_._1891

13. D-glucosamine-6-phosphate aminohydrolase (ketol isomerizing), EC 3.5.99.6
   H2O + D-Glucosamine phosphate → NH3 + D-fructose-6-phosphate  (cytosol)
   Genes: 525309_._3_._peg_._1892

14. D-Glucosamine 1-phosphate 1,6-phosphomutase, EC 5.4.2.10
   D-Glucosamine1-phosphate ⇌ D-Glucosamine phosphate  (cytosol)
   Genes: 525309_._3_._peg_._1062 or 525309_._3_._peg_._1108

15. Acetyl-CoA:D-glucosamine-1-phosphate N-acetyltransferase, EC 2.3.1.157
   Acetyl-CoA + D-Glucosamine1-phosphate → CoA + H+ + N-Acetyl-D-glucosamine1-phosphate  (cytosol)
   Genes: 525309_._3_._peg_._1967 and 525309_._3_._peg_._1967

16. ATP:D-galacturonate 1-phosphotransferase, EC 2.7.1.44
   ATP + D-Galacturonate ⇌ ADP + H+ + D-Galacturonate 1-phosphate  (cytosol)
   Genes: 525309_._3_._peg_._255

Genes: 525309_._3_._peg_._1896, 525309_._3_._peg_._1512, 525309_._3_._peg_._1035, 525309_._3_._peg_._1135, 525309_._3_._peg_._24, 525309_._3_._peg_._1891, 525309_._3_._peg_._1895, 525309_._3_._peg_._1892, 525309_._3_._peg_._1894, 525309_._3_._peg_._1103, 525309_._3_._peg_._1978, 525309_._3_._peg_._354, 525309_._3_._peg_._1967, 525309_._3_._peg_._255, 525309_._3_._peg_._1062, 525309_._3_._peg_._1108